Microbial metabolism in diverse environments - Dickeya zeae (part 2 of 2)
KEGG pathway dzc01120
Organism: Dickeya zeae (Prokaryotes > Bacteria > Enterobacteria > Dickeya)
Derived from the reference map by orthology, which does not show that the pathway is active here.
Only part of this genome's gene assignments is listed here.

Further reactions
- L-Serine <=> 5,10-Methylenetetrahydromethanopterin. L-Serine + 5,6,7,8-Tetrahydromethanopterin <=> 5,10-Methylenetetrahydromethanopterin + Glycine + H2O (R09099, EC 2.1.2.1). Catalysed by glycine hydroxymethyltransferase: glyA.
- 2-Phospho-D-glycerate <=> 3-Phospho-D-glycerate (R01518, EC 5.4.2.11). Catalysed by 2,3-bisphosphoglycerate-dependent phosphoglycerate mutase: gpmA (W909_06135); 2,3-bisphosphoglycerate-dependent phosphoglycerate mutase: W909_17370.
- alpha-D-Glucose 6-phosphate <=> beta-D-Fructose 6-phosphate (R02740, EC 5.3.1.9). Catalysed by glucose-6-phosphate isomerase: pgi.
- 4-Hydroxybenzoate <=> Phenol. 4-Hydroxybenzoate <=> Phenol + CO2 (R01238, EC 4.1.1.61). Catalysed by flavin prenyltransferase: W909_13505.
- Formate <=> CO2. Formate + NAD+ <=> H+ + CO2 + NADH (R00519, EC 1.17.1.9). Catalysed by formate dehydrogenase major subunit: W909_13240; formate dehydrogenase iron-sulfur subunit: W909_13235; formate dehydrogenase subunit gamma: W909_13230.
- S-(Hydroxymethyl)glutathione <=> S-Formylglutathione. S-(Hydroxymethyl)glutathione + NAD+ <=> S-Formylglutathione + NADH + H+ (R06983, EC 1.1.1.284). Catalysed by S-(hydroxymethyl)glutathione dehydrogenase / alcohol dehydrogenase: W909_08295.
- S-Formylglutathione <=> Formate. S-Formylglutathione + H2O <=> Formate + Glutathione (R00527, EC 3.1.2.12). Catalysed by S-formylglutathione hydrolase: W909_08290.
- D-Gluconic acid <=> 6-Phospho-D-gluconate. ATP + D-Gluconic acid <=> ADP + 6-Phospho-D-gluconate (R01737, EC 2.7.1.12). Catalysed by gluconokinase: idnK (W909_18730).
- D-Gluconic acid <=> 2-Keto-D-gluconic acid. D-Gluconic acid + NADP+ <=> 2-Keto-D-gluconic acid + NADPH + H+ (R01739, EC 1.1.1.215). Catalysed by glyoxylate/hydroxypyruvate/2-ketogluconate reductase: W909_00165.
- 2-Dehydro-3-deoxy-D-gluconate <=> (4S)-4,6-Dihydroxy-2,5-dioxohexanoate. 2-Dehydro-3-deoxy-D-gluconate + NAD+ <=> (4S)-4,6-Dihydroxy-2,5-dioxohexanoate + NADH + H+ (R01542, EC 1.1.1.127). Catalysed by 2-dehydro-3-deoxy-D-gluconate 5-dehydrogenase: W909_10225.
- L-Aspartate 4-semialdehyde <=> (2S,4S)-4-Hydroxy-2,3,4,5-tetrahydrodipicolinate. L-Aspartate 4-semialdehyde + Pyruvate <=> (2S,4S)-4-Hydroxy-2,3,4,5-tetrahydrodipicolinate + H2O (R10147, EC 4.3.3.7). Catalysed by 4-hydroxy-tetrahydrodipicolinate synthase: W909_07635.
- 3-Hydroxypimeloyl-CoA <=> 3-Oxopimeloyl-CoA. 3-Hydroxypimeloyl-CoA + NAD+ <=> 3-Oxopimeloyl-CoA + NADH + H+ (R05305, EC 1.1.1.35). Catalysed by 3-hydroxyacyl-CoA dehydrogenase / enoyl-CoA hydratase / 3-hydroxybutyryl-CoA epimerase: fadJ; 3-hydroxyacyl-CoA dehydrogenase / enoyl-CoA hydratase / 3-hydroxybutyryl-CoA epimerase / enoyl-CoA isomerase: fadB.
- 3-Oxopimeloyl-CoA <=> Glutaryl-CoA. 3-Oxopimeloyl-CoA + CoA <=> Glutaryl-CoA + Acetyl-CoA (R05586, EC 2.3.1.16). Catalysed by acetyl-CoA acyltransferase: fadA, fadI.
- 5-Hydroxy-2-oxo-4-ureido-2,5-dihydro-1H-imidazole-5-carboxylate <=> (S)-Allantoin. 5-Hydroxy-2-oxo-4-ureido-2,5-dihydro-1H-imidazole-5-carboxylate <=> (S)-Allantoin + CO2 (R06604, EC 4.1.1.97). Catalysed by 2-oxo-4-hydroxy-4-carboxy-5-ureidoimidazoline decarboxylase: W909_02660.
- (S)-Allantoin <=> Allantoate. (S)-Allantoin + H2O <=> Allantoate (R02425, EC 3.5.2.5). Catalysed by allantoinase: W909_15660.
- Ammonia <=> L-Glutamine. ATP + L-Glutamate + Ammonia <=> ADP + Orthophosphate + L-Glutamine (R00253, EC 6.3.1.2). Catalysed by glutamine synthetase: glnA (W909_20000).
- Allantoate <=> (S)-Ureidoglycine. Allantoate + H2O <=> (S)-Ureidoglycine + Ammonia + CO2 (R02423, EC 3.5.3.9). Catalysed by allantoate deiminase: W909_15605.
- (S)-Allantoin <=> (R)(-)-Allantoin (R03925, EC 5.1.99.3). Catalysed by allantoin racemase: W909_15665.
- D-Glucose 1-phosphate <=> UDP-glucose. UTP + D-Glucose 1-phosphate <=> Diphosphate + UDP-glucose (R00289, EC 2.7.7.9). Catalysed by UTP--glucose-1-phosphate uridylyltransferase: W909_06375, W909_09375.
- UDP-glucose <=> UDP-glucuronate. UDP-glucose + H2O + 2 NAD+ <=> UDP-glucuronate + 2 NADH + 2 H+ (R00286, EC 1.1.1.22). Catalysed by UDPglucose 6-dehydrogenase: W909_06370.
- O-Phospho-L-serine <=> L-Serine. O-Phospho-L-serine + H2O <=> L-Serine + Orthophosphate (R00582, EC 3.1.3.3). Catalysed by phosphoserine phosphatase: serB (W909_02550); phosphoserine / homoserine phosphotransferase: thrH (W909_07030).
- Ethanol <=> Acetaldehyde. Ethanol + NAD+ <=> Acetaldehyde + NADH + H+ (R00754, EC 1.1.1.1). Catalysed by S-(hydroxymethyl)glutathione dehydrogenase / alcohol dehydrogenase: W909_08295.
- D-Fructose 1-phosphate <=> Glycerone phosphate. D-Fructose 1-phosphate <=> Glycerone phosphate + D-Glyceraldehyde (R02568, EC 4.1.2.13). Catalysed by fructose-bisphosphate aldolase, class II: W909_17440.
- alpha-D-Glucose <=> beta-D-Glucose (R01602, EC 5.1.3.3). Catalysed by aldose 1-epimerase: galM (W909_06165).
- beta-D-Glucose <=> beta-D-Glucose 6-phosphate. ATP + beta-D-Glucose <=> ADP + beta-D-Glucose 6-phosphate (R01600, EC 2.7.1.2). Catalysed by glucokinase: glk (W909_00110).
- alpha-D-Glucose <=> alpha-D-Glucose 6-phosphate. ATP + alpha-D-Glucose <=> ADP + alpha-D-Glucose 6-phosphate (R01786, EC 2.7.1.2). Catalysed by glucokinase: glk.
- D-Glucose 1-phosphate <=> alpha-D-Glucose 6-phosphate (R00959, EC 5.4.2.2). Catalysed by phosphoglucomutase: W909_05920.
- 2,4,6/3,5-Pentahydroxycyclohexanone <=> 3D-3,5/4-Trihydroxycyclohexane-1,2-dione. 2,4,6/3,5-Pentahydroxycyclohexanone <=> 3D-3,5/4-Trihydroxycyclohexane-1,2-dione + H2O (R02782, EC 4.2.1.44). Catalysed by inosose dehydratase: W909_03760.
- 2-Deoxy-5-keto-D-gluconic acid <=> 2-Deoxy-5-keto-D-gluconic acid 6-phosphate. 2-Deoxy-5-keto-D-gluconic acid + ATP <=> 2-Deoxy-5-keto-D-gluconic acid 6-phosphate + ADP (R05661, EC 2.7.1.92). Catalysed by 5-dehydro-2-deoxygluconokinase: W909_03755.
- D-Glucuronate <=> D-Fructuronate (R01482, EC 5.3.1.12). Catalysed by glucuronate isomerase: W909_02855, W909_14110.
- L-Homoserine <=> O-Phospho-L-homoserine. ATP + L-Homoserine <=> ADP + O-Phospho-L-homoserine (R01771, EC 2.7.1.39). Catalysed by phosphoserine / homoserine phosphotransferase: thrH.
- L-Homoserine <=> L-Aspartate 4-semialdehyde. L-Homoserine + NAD+ <=> L-Aspartate 4-semialdehyde + NADH + H+ (R01773, EC 1.1.1.3). Catalysed by bifunctional aspartokinase / homoserine dehydrogenase 1: thrA; bifunctional aspartokinase / homoserine dehydrogenase 2: metL.
- L-Homoserine <=> L-Aspartate 4-semialdehyde. L-Homoserine + NADP+ <=> L-Aspartate 4-semialdehyde + NADPH + H+ (R01775, EC 1.1.1.3). Catalysed by bifunctional aspartokinase / homoserine dehydrogenase 1: thrA; bifunctional aspartokinase / homoserine dehydrogenase 2: metL.
- L-Homoserine <=> O-Succinyl-L-homoserine. Succinyl-CoA + L-Homoserine <=> CoA + O-Succinyl-L-homoserine (R01777, EC 2.3.1.46). Catalysed by homoserine O-acetyltransferase/O-succinyltransferase: W909_01995; homoserine O-succinyltransferase/O-acetyltransferase: W909_17950.
- Pectin <=> Pectate. Pectin + n H2O <=> n Methanol + Pectate (R02362, EC 3.1.1.11). Catalysed by pectinesterase: W909_14885.
- Pectate <=> 4-(4-Deoxy-alpha-D-gluc-4-enuronosyl)-D-galacturonate. Pectate <=> 4-(4-Deoxy-alpha-D-gluc-4-enuronosyl)-D-galacturonate + Pectate (R02361, EC 4.2.2.2, 4.2.2.9). Catalysed by pectate lyase: W909_14860, W909_14870, W909_14875, W909_18430, W909_18435; pectate disaccharide-lyase: W909_10230; pectate disaccharide-lyase: W909_20195.
- 4-(4-Deoxy-alpha-D-gluc-4-enuronosyl)-D-galacturonate <=> 5-Dehydro-4-deoxy-D-glucuronate. 4-(4-Deoxy-alpha-D-gluc-4-enuronosyl)-D-galacturonate <=> 2 5-Dehydro-4-deoxy-D-glucuronate (R04382, EC 4.2.2.6). Catalysed by oligogalacturonide lyase: W909_10340.
- L-Rhamnose <=> L-Rhamnulose (R02437, EC 5.3.1.14). Catalysed by L-rhamnose isomerase: W909_02435.
- L-Rhamnulose <=> L-Rhamnulose 1-phosphate. ATP + L-Rhamnulose <=> ADP + L-Rhamnulose 1-phosphate (R03014, EC 2.7.1.5). Catalysed by rhamnulokinase: rhaB (W909_02440).
- L-Rhamnulose 1-phosphate <=> (S)-Lactaldehyde + Glycerone phosphate. L-Rhamnulose 1-phosphate <=> Glycerone phosphate + (S)-Lactaldehyde (R02263, EC 4.1.2.19). Catalysed by rhamnulose-1-phosphate aldolase: W909_02430.
- D-Mannonate <=> D-Fructuronate. D-Mannonate + NAD+ <=> D-Fructuronate + NADH + H+ (R02454, EC 1.1.1.57). Catalysed by fructuronate reductase: W909_03635, W909_14120.
- LL-2,6-Diaminoheptanedioate <=> meso-2,6-Diaminoheptanedioate (R02735, EC 5.1.1.7). Catalysed by diaminopimelate epimerase: dapF (W909_18845).
- meso-2,6-Diaminoheptanedioate <=> L-Lysine. meso-2,6-Diaminoheptanedioate <=> L-Lysine + CO2 (R00451, EC 4.1.1.20). Catalysed by diaminopimelate decarboxylase: W909_16415.
- Oxamate + Carbamoyl phosphate <=> Oxalureate. Carbamoyl phosphate + Oxamate <=> Orthophosphate + Oxalureate (R02937, EC 2.1.3.5). Catalysed by oxamate carbamoyltransferase: W909_15650.
- D-Fructose <=> D-Fructose 1-phosphate. Protein N(pi)-phospho-L-histidine + D-Fructose <=> Protein histidine + D-Fructose 1-phosphate (R03232, EC 2.7.1.202). Catalysed by fructose PTS system EIIBC or EIIC component: W909_08235.
- D-Allose <=> D-Allose 6-phosphate. ATP + D-Allose <=> ADP + D-Allose 6-phosphate (R03576, EC 2.7.1.55). Catalysed by allose kinase: W909_02230.
- 7-Methyl-3-oxo-6-octenoyl-CoA <=> 5-Methylhex-4-enoyl-CoA + Acetyl-CoA. 7-Methyl-3-oxo-6-octenoyl-CoA + CoA <=> 5-Methylhex-4-enoyl-CoA + Acetyl-CoA (R08091, EC 2.3.1.16). Catalysed by acetyl-CoA acyltransferase: fadA, fadI.
- (2E)-5-Methylhexa-2,4-dienoyl-CoA <=> 3-Hydroxy-5-methylhex-4-enoyl-CoA. (2E)-5-Methylhexa-2,4-dienoyl-CoA + H2O <=> 3-Hydroxy-5-methylhex-4-enoyl-CoA (R08093, EC 4.2.1.17). Catalysed by 3-hydroxyacyl-CoA dehydrogenase / enoyl-CoA hydratase / 3-hydroxybutyryl-CoA epimerase: fadJ; 3-hydroxyacyl-CoA dehydrogenase / enoyl-CoA hydratase / 3-hydroxybutyryl-CoA epimerase / enoyl-CoA isomerase: fadB.
- 3-Hydroxy-5-methylhex-4-enoyl-CoA <=> 5-Methyl-3-oxo-4-hexenoyl-CoA. 3-Hydroxy-5-methylhex-4-enoyl-CoA + NAD+ <=> 5-Methyl-3-oxo-4-hexenoyl-CoA + NADH + H+ (R08094, EC 1.1.1.35). Catalysed by 3-hydroxyacyl-CoA dehydrogenase / enoyl-CoA hydratase / 3-hydroxybutyryl-CoA epimerase: fadJ; 3-hydroxyacyl-CoA dehydrogenase / enoyl-CoA hydratase / 3-hydroxybutyryl-CoA epimerase / enoyl-CoA isomerase: fadB.
- 5-Methyl-3-oxo-4-hexenoyl-CoA <=> 3-Methylcrotonyl-CoA. 5-Methyl-3-oxo-4-hexenoyl-CoA + CoA <=> 3-Methylcrotonyl-CoA + Acetyl-CoA (R08095, EC 2.3.1.16). Catalysed by acetyl-CoA acyltransferase: fadA, fadI.
- O-Phospho-L-serine <=> 3-Phosphonooxypyruvate. O-Phospho-L-serine + 2-Oxoglutarate <=> 3-Phosphonooxypyruvate + L-Glutamate (R04173, EC 2.6.1.52). Catalysed by phosphoserine aminotransferase: W909_00070, W909_08605.
- 2,3,4,5-Tetrahydrodipicolinate <=> (2S,4S)-4-Hydroxy-2,3,4,5-tetrahydrodipicolinate. 2,3,4,5-Tetrahydrodipicolinate + NAD+ + H2O <=> (2S,4S)-4-Hydroxy-2,3,4,5-tetrahydrodipicolinate + NADH + H+ (R04198, EC 1.17.1.8). Catalysed by 4-hydroxy-tetrahydrodipicolinate reductase: W909_17205.
- 2,3,4,5-Tetrahydrodipicolinate <=> (2S,4S)-4-Hydroxy-2,3,4,5-tetrahydrodipicolinate. 2,3,4,5-Tetrahydrodipicolinate + NADP+ + H2O <=> (2S,4S)-4-Hydroxy-2,3,4,5-tetrahydrodipicolinate + NADPH + H+ (R04199, EC 1.17.1.8). Catalysed by 4-hydroxy-tetrahydrodipicolinate reductase: W909_17205.
- Protoanemonin <=> cis-Acetylacrylate. Protoanemonin + H2O <=> cis-Acetylacrylate (R05510, EC 3.1.1.45). Catalysed by carboxymethylenebutenolidase: W909_00865.
- 2,3,4,5-Tetrahydrodipicolinate <=> N-Succinyl-2-L-amino-6-oxoheptanedioate. Succinyl-CoA + 2,3,4,5-Tetrahydrodipicolinate + H2O <=> CoA + N-Succinyl-2-L-amino-6-oxoheptanedioate (R04365, EC 2.3.1.117). Catalysed by 2,3,4,5-tetrahydropyridine-2,6-dicarboxylate N-succinyltransferase: dapD (W909_04520).
- N-Succinyl-LL-2,6-diaminoheptanedioate <=> N-Succinyl-2-L-amino-6-oxoheptanedioate. N-Succinyl-LL-2,6-diaminoheptanedioate + 2-Oxoglutarate <=> N-Succinyl-2-L-amino-6-oxoheptanedioate + L-Glutamate (R04475, EC 2.6.1.17). Catalysed by acetylornithine/N-succinyldiaminopimelate aminotransferase: argD (W909_18395).
- cis-4-Carboxymethylenebut-2-en-4-olide <=> 2-Maleylacetate. cis-4-Carboxymethylenebut-2-en-4-olide + H2O <=> 2-Maleylacetate (R03893, EC 3.1.1.45). Catalysed by carboxymethylenebutenolidase: W909_00865.
- trans-3-Chloro-2-propene-1-ol <=> trans-3-Chloroallyl aldehyde. trans-3-Chloro-2-propene-1-ol + NAD+ <=> trans-3-Chloroallyl aldehyde + NADH + H+ (R05233, EC 1.1.1.1). Catalysed by S-(hydroxymethyl)glutathione dehydrogenase / alcohol dehydrogenase: W909_08295.
- cis-3-Chloro-2-propene-1-ol <=> cis-3-Chloroallyl aldehyde. cis-3-Chloro-2-propene-1-ol + NAD+ <=> cis-3-Chloroallyl aldehyde + NADH + H+ (R05234, EC 1.1.1.1). Catalysed by S-(hydroxymethyl)glutathione dehydrogenase / alcohol dehydrogenase: W909_08295.
- Benzoylacetyl-CoA <=> Benzoyl-CoA. Benzoylacetyl-CoA + CoA <=> Benzoyl-CoA + Acetyl-CoA (R05506, EC 2.3.1.16). Catalysed by acetyl-CoA acyltransferase: fadA, fadI.
- Phenylpropanoate <=> trans-Cinnamate. Phenylpropanoate + NAD+ <=> trans-Cinnamate + NADH + H+ (R02252, EC 1.3.1.31). Catalysed by 2-enoate reductase: W909_10970.
- cis-2-Chloro-4-carboxymethylenebut-2-en-1,4-olide <=> 2-Chloromaleylacetate. cis-2-Chloro-4-carboxymethylenebut-2-en-1,4-olide + H2O <=> 2-Chloromaleylacetate (R05511, EC 3.1.1.45). Catalysed by carboxymethylenebutenolidase: W909_00865.
- trans-4-Carboxymethylenebut-2-en-4-olide <=> 2-Maleylacetate. trans-4-Carboxymethylenebut-2-en-4-olide + H2O <=> 2-Maleylacetate (R06838, EC 3.1.1.45). Catalysed by carboxymethylenebutenolidase: W909_00865.
- Urea-1-carboxylate <=> CO2. Urea-1-carboxylate + H2O <=> 2 CO2 + 2 Ammonia (R00005, EC 3.5.1.54). Catalysed by allophanate hydrolase: W909_15680.
- D-Mannonate <=> 2-Dehydro-3-deoxy-D-gluconate. D-Mannonate <=> 2-Dehydro-3-deoxy-D-gluconate + H2O (R05606, EC 4.2.1.8). Catalysed by mannonate dehydratase: W909_19805; mannonate dehydratase: W909_00890, W909_14105.
- 2,5-Dichloro-carboxymethylenebut-2-en-4-olide <=> 2,5-Dichloro-4-oxohex-2-enedioate. 2,5-Dichloro-carboxymethylenebut-2-en-4-olide + H2O <=> 2,5-Dichloro-4-oxohex-2-enedioate (R06835, EC 3.1.1.45). Catalysed by carboxymethylenebutenolidase: W909_00865.
- 1-Hydroxymethylnaphthalene <=> 1-Naphthaldehyde. 1-Hydroxymethylnaphthalene + NAD+ <=> 1-Naphthaldehyde + NADH + H+ (R06917, EC 1.1.1.1). Catalysed by S-(hydroxymethyl)glutathione dehydrogenase / alcohol dehydrogenase: W909_08295.
- (2-Naphthyl)methanol <=> 2-Naphthaldehyde. (2-Naphthyl)methanol + NAD+ <=> 2-Naphthaldehyde + NADH + H+ (R06927, EC 1.1.1.1). Catalysed by S-(hydroxymethyl)glutathione dehydrogenase / alcohol dehydrogenase: W909_08295.
- 3-Hydroxy-5-oxohexanoate <=> 3-Hydroxy-5-oxohexanoyl-CoA. 3-Hydroxy-5-oxohexanoate + Acetyl-CoA <=> 3-Hydroxy-5-oxohexanoyl-CoA + Acetate (R07832, EC 2.8.3.8). Catalysed by acetate CoA-transferase: W909_03910.
- Trinitrotoluene <=> 4-Hydroxylamino-2,6-dinitrotoluene. Trinitrotoluene + 2 NADPH + 2 H+ <=> 4-Hydroxylamino-2,6-dinitrotoluene + 2 NADP+ + H2O (R08014, EC 1.-.-.-). Catalysed by nitroreductase: W909_08380.
- 2,4-Diamino-6-nitrotoluene <=> 2,4-Diamino-6-hydroxylaminotoluene (R08034, EC 1.12.99.6). Catalysed by hydrogenase large subunit: W909_13305; hydrogenase small subunit: W909_13320.
- Trinitrotoluene <=> 4-Hydroxylamino-2,6-dinitrotoluene. Trinitrotoluene + 2 NADH + 2 H+ <=> 4-Hydroxylamino-2,6-dinitrotoluene + 2 NAD+ + H2O (R08017, EC 1.-.-.-). Catalysed by nitroreductase: W909_08380.
- Trinitrotoluene <=> 2-Hydroxylamino-4,6-dinitrotoluene. Trinitrotoluene + 2 NADH + 2 H+ <=> 2-Hydroxylamino-4,6-dinitrotoluene + 2 NAD+ + H2O (R08042, EC 1.-.-.-). Catalysed by nitroreductase: W909_08380.
- 5-Fluoromuconolactone <=> 2-Maleylacetate. 5-Fluoromuconolactone + H2O <=> 2-Maleylacetate + Hydrofluoric acid (R08120, EC 3.1.1.45). Catalysed by carboxymethylenebutenolidase: W909_00865.
- 4-Fluoromuconolactone <=> 2-Maleylacetate. 4-Fluoromuconolactone + H2O <=> 2-Maleylacetate + Hydrofluoric acid (R08121, EC 3.1.1.45). Catalysed by carboxymethylenebutenolidase: W909_00865.
- 2,3,5-Trichlorodienelactone <=> 2,3,5-Trichloromaleylacetate. 2,3,5-Trichlorodienelactone + H2O <=> 2,3,5-Trichloromaleylacetate (R09136, EC 3.1.1.45). Catalysed by carboxymethylenebutenolidase: W909_00865.
- 3-Chloro-2-methyldienelactone <=> 3-Chloro-2-methylmaleylacetate. 3-Chloro-2-methyldienelactone + H2O <=> 3-Chloro-2-methylmaleylacetate (R09220, EC 3.1.1.45). Catalysed by carboxymethylenebutenolidase: W909_00865.
- 2-Chloro-5-methyl-cis-dienelactone <=> 2-Chloro-5-methylmaleylacetate. 2-Chloro-5-methyl-cis-dienelactone + H2O <=> 2-Chloro-5-methylmaleylacetate (R09222, EC 3.1.1.45). Catalysed by carboxymethylenebutenolidase: W909_00865.
- scyllo-Inositol <=> 2,4,6/3,5-Pentahydroxycyclohexanone. scyllo-Inositol + NADP+ <=> 2,4,6/3,5-Pentahydroxycyclohexanone + NADPH + H+ (R09954, EC 1.1.1.-). Catalysed by scyllo-inositol 2-dehydrogenase (NADP+): W909_07250.
- Methanesulfonic acid <=> Sulfite. Methanesulfonic acid + Reduced FMN + Oxygen <=> FMN + Sulfite + H2O + Formaldehyde (R10206, EC 1.14.14.34, 1.14.14.5). Catalysed by FMN reductase: W909_11830.
- Oxamate <=> Ammonia + Oxalate. Oxamate + H2O <=> Oxalate + Ammonia (R11617, EC 3.5.1.126). Catalysed by oxamate amidohydrolase: W909_15640.
- 3,24-Dioxocholest-4-en-26-oyl-CoA <=> 3-Oxochol-4-en-24-oyl-CoA. 3,24-Dioxocholest-4-en-26-oyl-CoA + CoA <=> 3-Oxochol-4-en-24-oyl-CoA + Propanoyl-CoA (R13467, EC 2.3.1.16). Catalysed by acetyl-CoA acyltransferase: fadA, fadI.
- 3,22-Dioxochol-4-en-24-oyl-CoA <=> 3-Oxopregnene-20-carboxyl-CoA. 3,22-Dioxochol-4-en-24-oyl-CoA + CoA <=> 3-Oxopregnene-20-carboxyl-CoA + Acetyl-CoA (R13471, EC 2.3.1.16). Catalysed by acetyl-CoA acyltransferase: fadA, fadI.
- 3-[(3aS,4S,5R,7aS)-5-Hydroxy-7a-methyl-1-oxooctahydro-1H-inden-4-yl]-3-oxopropanoyl-CoA <=> (3aS,4S,5R,7aS)-5-Hydroxy-7a-methyl-1-oxooctahydro-1H-indene-4-carboxyl-CoA + Acetyl-CoA. 3-[(3aS,4S,5R,7aS)-5-Hydroxy-7a-methyl-1-oxooctahydro-1H-inden-4-yl]-3-oxopropanoyl-CoA + CoA <=> (3aS,4S,5R,7aS)-5-Hydroxy-7a-methyl-1-oxooctahydro-1H-indene-4-carboxyl-CoA + Acetyl-CoA (R13479, EC 2.3.1.16). Catalysed by acetyl-CoA acyltransferase: fadA, fadI.
- 9-Carboxy-6-methyl-3,7-dioxononanoyl-CoA <=> 7-Carboxy-4-methyl-5-oxoheptanoyl-CoA. 9-Carboxy-6-methyl-3,7-dioxononanoyl-CoA + CoA <=> 7-Carboxy-4-methyl-5-oxoheptanoyl-CoA + Acetyl-CoA (R13483, EC 2.3.1.16). Catalysed by acetyl-CoA acyltransferase: fadA, fadI.
- Guanidine <=> Carboxyguanidine. ATP + Guanidine + HCO3- <=> ADP + Orthophosphate + Carboxyguanidine (R13626, EC 6.3.4.26). Catalysed by urea/guanidine carboxylase: W909_00200.

Other genes on the map
- W909_10220: 5-keto-4-deoxyuronate isomerase [K01815; EC 5.3.1.17]
- W909_07085: cupin [K26933; EC 4.2.99.25]
- W909_10215: pectin degradation protein kdgF [K26933; EC 4.2.99.25]

Modules complete in this genome
- Pentose phosphate pathway, non-oxidative phase, fructose-6P => ribose-5P (M00007)
- Assimilatory sulfate reduction, sulfate => H2S (M00176)
- Ascorbate degradation, ascorbate => D-xylulose-5P (M00550)
- Assimilatory nitrate reduction, nitrate => ammonia (M00531)
- Phosphate acetyltransferase-acetate kinase pathway, acetyl-CoA => acetate (M00579)
- CAM (Crassulacean acid metabolism), dark (M00168)
